Biosynthesis of secondary metabolites in The Consensus Genome-Scale Metabolic Model of Yeast (part 2 of 4)
Subsystem of yHMPu5000034710_Kluyveromyces_dobzhanskii (Yeast-Species-GEMs, models), a genome-scale metabolic model of The Consensus Genome-Scale Metabolic Model of Yeast. It holds 592 reactions and 285 genes.

reaction | equation | compartment | EC | gene rule | PMID
glycine-cleavage complex (lipoamide) | dihydrolipoamide + NAD → H+ + lipoamide + NADH | mitochondrion | 1.2.4.2, 1.4.4.2, 1.8.1.4, 2.1.2.10, 2.3.1.61 | (GCV3 [A0A0A8L8C1_9SACH] and GCV1 [A0A0A8L2H2_9SACH] and LPD1 [A0A0A8L4J6_9SACH] and GCV2 [A0A0A8L6L8_9SACH]) or (KGD2 [A0A0A8L705_9SACH] and LPD1 [A0A0A8L4J6_9SACH] and KGD1 [A0A0A8LBC2_9SACH]) | -
glycine-cleavage complex (lipoamide) | H+ + L-glycine + lipoamide → CO2 + S(8)-aminomethyldihydrolipoamide | mitochondrion | 1.4.4.2, 1.8.1.4, 2.1.2.10 | GCV3 [A0A0A8L8C1_9SACH] and GCV1 [A0A0A8L2H2_9SACH] and LPD1 [A0A0A8L4J6_9SACH] and GCV2 [A0A0A8L6L8_9SACH] | -
glycine-cleavage system (lipoamide) | S(8)-aminomethyldihydrolipoamide + THF → 5,10-methylenetetrahydrofolate + ammonium + dihydrolipoamide | mitochondrion | 1.4.4.2, 1.8.1.4, 2.1.2.10 | GCV3 [A0A0A8L8C1_9SACH] and GCV1 [A0A0A8L2H2_9SACH] and LPD1 [A0A0A8L4J6_9SACH] and GCV2 [A0A0A8L6L8_9SACH] | -
3-methyl-2-oxobutanoate hydroxymethyltransferase | 3-methyl-2-oxobutanoate + 5,10-methylenetetrahydrofolate + H2O → 2-dehydropantoate + THF | mitochondrion | 2.1.2.11 | ECM31 [A0A0A8L8F7_9SACH] | -
glycine cleavage system | L-glycine + NAD + THF → 5,10-methylenetetrahydrofolate + ammonium + CO2 + NADH | mitochondrion | 1.4.4.2, 1.8.1.4, 2.1.2.10 | GCV3 [A0A0A8L8C1_9SACH] and GCV1 [A0A0A8L2H2_9SACH] and LPD1 [A0A0A8L4J6_9SACH] and GCV2 [A0A0A8L6L8_9SACH] | -
glycine hydroxymethyltransferase | L-serine + THF ⇌ 5,10-methylenetetrahydrofolate + H2O + L-glycine | mitochondrion | 2.1.2.1 | SHM1 [A0A0A8LAT4_9SACH] | -
5-aminolevulinate synthase | H+ + L-glycine + succinyl-CoA → 5-aminolevulinate + CO2 + CoA | mitochondrion | 2.3.1.37 | HEM1 [A0A0A8L290_9SACH] | -
glycine-cleavage complex (lipoylprotein) | H+ + L-glycine + lipoylprotein → CO2 + S(8)-aminomethyldihydrolipoylprotein | mitochondrion | 1.4.4.2, 1.8.1.4, 2.1.2.10 | GCV3 [A0A0A8L8C1_9SACH] and GCV1 [A0A0A8L2H2_9SACH] and LPD1 [A0A0A8L4J6_9SACH] and GCV2 [A0A0A8L6L8_9SACH] | -
glycine-cleavage complex (lipoylprotein) | S(8)-aminomethyldihydrolipoylprotein + THF → 5,10-methylenetetrahydrofolate + ammonium + dihydrolipoylprotein | mitochondrion | 1.4.4.2, 1.8.1.4, 2.1.2.10 | GCV3 [A0A0A8L8C1_9SACH] and GCV1 [A0A0A8L2H2_9SACH] and LPD1 [A0A0A8L4J6_9SACH] and GCV2 [A0A0A8L6L8_9SACH] | -
glycine-cleavage complex (lipoylprotein) | dihydrolipoylprotein + NAD → H+ + lipoylprotein + NADH | mitochondrion | 1.4.4.2, 1.8.1.4, 2.1.2.10 | GCV3 [A0A0A8L8C1_9SACH] and GCV1 [A0A0A8L2H2_9SACH] and LPD1 [A0A0A8L4J6_9SACH] and GCV2 [A0A0A8L6L8_9SACH] | -
succinate-CoA ligase (ADP-forming) | ADP + phosphate + succinyl-CoA → ATP + CoA + succinate | mitochondrion | 6.2.1.5 | LSC2 [A0A0A8LAN3_9SACH] and LSC1 [A0A0A8L7Q7_9SACH] | -
succinate dehydrogenase (ubiquinone-6) | succinate + ubiquinone-6 ⇌ fumarate + ubiquinol-6 | mitochondrion | 1.3.5.1 | (SDH4 [A0A0A8L559_9SACH] and YJL045W and SDH3 [A0A0A8LCR6_9SACH] and SDH2 [A0A0A8L5G6_9SACH]) or (SDH4 [A0A0A8L559_9SACH] and SDH3 [A0A0A8LCR6_9SACH] and SDH1 [A0A0A8L3X2_9SACH] and SDH2 [A0A0A8L5G6_9SACH]) or (SHH4 [YLR164W] and YJL045W and SDH3 [A0A0A8LCR6_9SACH] and SDH2 [A0A0A8L5G6_9SACH]) | -
fumarase | fumarate + H2O ⇌ (S)-malate | mitochondrion | 4.2.1.2 | FUM1 [A0A0A8L308_9SACH] | -
malate dehydrogenase | (S)-malate + NAD ⇌ H+ + NADH + oxaloacetate | mitochondrion | 1.1.1.37 | MDH1 [A0A0A8LDR8_9SACH] | -
2-methylcitrate synthase | H2O + oxaloacetate + propionyl-CoA → 2-methylcitrate + CoA + H+ | mitochondrion | 2.3.3.1 | CIT3 [A0A0A8L338_9SACH] | -
valine transaminase, mitochondiral | 2-oxoglutarate + L-valine ⇌ 3-methyl-2-oxobutanoate + L-glutamate | mitochondrion | 2.6.1.42 | BAT1 [A0A0A8L135_9SACH] | -
ornithine transacetylase | L-glutamate + N(2)-acetyl-L-ornithine → N-acetyl-L-glutamate + ornithine | mitochondrion | 2.3.1.1, 2.3.1.35 | ARG7 [A0A0A8LDW0_9SACH] | -
isocitrate dehydrogenase | isocitrate + NADP(+) → 2-oxoglutarate + CO2 + NADPH | mitochondrion | 1.1.1.42 | IDP1 [A0A0A8L1Q0_9SACH] | -
aldehyde dehydrogenase (indole-3-acetaldehyde, NADP) | H2O + indol-3-ylacetaldehyde + NADP(+) → 2 H+ + indole-3-acetate + NADPH | mitochondrion | 1.2.1.5 | ALD5 [A0A0A8L7U3_9SACH] or ALD4 [YOR374W] | -
3-isopropylmalate dehydratase | (2R,3S)-3-isopropylmalate ⇌ 2-isopropylmaleic acid + H2O | cytoplasm | 4.2.1.33 | LEU1 [A0A0A8LCX8_9SACH] | -
3-isopropylmalate dehydrogenase | (2R,3S)-3-isopropylmalate + NAD → (2S)-2-isopropyl-3-oxosuccinate + H+ + NADH | cytoplasm | 1.1.1.85 | LEU2 [A0A0A8L216_9SACH] | -
2-oxo-4-methyl-3-carboxypentanoate decarboxylation | (2S)-2-isopropyl-3-oxosuccinate + H+ → 4-methyl-2-oxopentanoate + CO2 | cytoplasm | 2.6.1.42 | BAT2 [YJR148W] | -
4-hydroxy-L-threonine synthase | 4-(phosphonooxy)-L-threonine + H2O → 4-hydroxy-L-threonine + phosphate | cytoplasm | 4.2.3.1 | THR4 [A0A0A8L2L0_9SACH] | -
acetyl-CoA C-acyltransferase (palmitoyl-CoA) | 3-oxooctadecanoyl-CoA + CoA → acetyl-CoA + palmitoyl-CoA | peroxisome | 2.3.1.16 | POT1 [A0A0A8LCC7_9SACH] | -
citrate synthase, peroxisomal | acetyl-CoA + H2O + oxaloacetate → citrate + CoA + H+ | peroxisome | 2.3.3.16 | CIT2 [YCR005C] | -
malate synthase | acetyl-CoA + glyoxylate + H2O → (S)-malate + CoA + H+ | peroxisome | 2.3.3.9 | MLS1 [A0A0A8LBH9_9SACH] | -
malate dehydrogenase, peroxisomal | (S)-malate + NAD ⇌ H+ + NADH + oxaloacetate | peroxisome | 1.1.1.37 | MDH3 [A0A0A8KZ26_9SACH] | -
aspartate transaminase | 2-oxoglutarate + L-aspartate ⇌ L-glutamate + oxaloacetate | peroxisome | 2.6.1.1 | AAT2 [A0A0A8LBA8_9SACH] | -
tyrosine transaminase | 3-(4-hydroxyphenyl)pyruvate + L-glutamate → 2-oxoglutarate + L-tyrosine | peroxisome | 2.6.1.1 | AAT2 [A0A0A8LBA8_9SACH] | -
L-erythro-4-hydroxyglutamate:2-oxoglutarate aminotransferase | 2-oxoglutarate + erythro-4-hydroxy-L-glutamic acid → 4-hydroxy-2-oxoglutarate + L-glutamate | peroxisome | 2.6.1.1 | AAT2 [A0A0A8LBA8_9SACH] | -
acyl-CoA oxidase (hexadecanoyl-CoA) | oxygen + palmitoyl-CoA → hexadec-2-enoyl-CoA + hydrogen peroxide | peroxisome | 1.3.3.6 | POX1 [A0A0A8LCG2_9SACH] | -
peroxisomal acyl-CoA thioesterase | H2O + palmitoyl-CoA → CoA + H+ + palmitate | peroxisome | 3.1.2.2 | TES1 [A0A0A8L9G9_9SACH] | -
acetyl-CoA C-acyltransferase (tetracosanoyl-CoA) | 3-oxohexacosanoyl-CoA + CoA → acetyl-CoA + tetracosanoyl-CoA | peroxisome | 2.3.1.16 | POT1 [A0A0A8LCC7_9SACH] | -
acyl-CoA oxidase (tetracosanoyl-CoA) | oxygen + tetracosanoyl-CoA → hydrogen peroxide + trans-tetracos-2-enoyl-CoA | peroxisome | 1.3.3.6 | POX1 [A0A0A8LCG2_9SACH] | -
acetyl-CoA C-acyltransferase (myristoyl-CoA) | 3-oxopalmitoyl-CoA + CoA → acetyl-CoA + myristoyl-CoA | peroxisome | 2.3.1.16 | POT1 [A0A0A8LCC7_9SACH] | -
acyl-CoA oxidase (tetradecanoyl-CoA) | myristoyl-CoA + oxygen → hydrogen peroxide + trans-tetradec-2-enoyl-CoA | peroxisome | 1.3.3.6 | POX1 [A0A0A8LCG2_9SACH] | -
peroxisomal acyl-CoA thioesterase | H2O + myristoyl-CoA → CoA + H+ + myristate | peroxisome | 3.1.2.2 | TES1 [A0A0A8L9G9_9SACH] | -
acetyl-CoA C-acyltransferase (lauroyl-CoA) | 3-oxotetradecanoyl-CoA + CoA → acetyl-CoA + lauroyl-CoA | peroxisome | 2.3.1.16 | POT1 [A0A0A8LCC7_9SACH] | -
acyl-CoA oxidase (dodecanoyl-CoA) | lauroyl-CoA + oxygen → hydrogen peroxide + trans-dodec-2-enoyl-CoA | peroxisome | 1.3.3.6 | POX1 [A0A0A8LCG2_9SACH] | -
peroxisomal acyl-CoA thioesterase | H2O + lauroyl-CoA → CoA + H+ + laurate | peroxisome | 3.1.2.2 | TES1 [A0A0A8L9G9_9SACH] | -
acetyl-CoA C-acyltransferase (octanoyl-CoA) | 3-oxodecanoyl-CoA + CoA → acetyl-CoA + octanoyl-CoA | peroxisome | 2.3.1.16 | POT1 [A0A0A8LCC7_9SACH] | -
peroxisomal acyl-CoA thioesterase | H2O + octanoyl-CoA → CoA + H+ + octanoate | peroxisome | 3.1.2.2 | TES1 [A0A0A8L9G9_9SACH] | -
acyl-CoA oxidase (octanoyl-CoA) | octanoyl-CoA + oxygen → hydrogen peroxide + trans-oct-2-enoyl-CoA | peroxisome | 1.3.3.6 | POX1 [A0A0A8LCG2_9SACH] | -
acetyl-CoA C-acyltransferase (decanoyl-CoA) | 3-oxolauroyl-CoA + CoA → acetyl-CoA + decanoyl-CoA | peroxisome | 2.3.1.16 | POT1 [A0A0A8LCC7_9SACH] | -
acyl-CoA oxidase (decanoyl-CoA) | decanoyl-CoA + oxygen → hydrogen peroxide + trans-dec-2-enoyl-CoA | peroxisome | 1.3.3.6 | POX1 [A0A0A8LCG2_9SACH] | -
peroxisomal acyl-CoA thioesterase | decanoyl-CoA + H2O → CoA + decanoate + H+ | peroxisome | 3.1.2.2 | TES1 [A0A0A8L9G9_9SACH] | -
acetyl-CoA synthetase nuclear | acetate + ATP + CoA → acetyl-CoA + AMP + diphosphate | nucleus | 6.2.1.1 | ACS2 [YLR153C] | -
acyl-CoA oxidase (hexacosanoyl-CoA) | hexacosanoyl-CoA + oxygen → hydrogen peroxide + trans-hexacos-2-enoyl-CoA | peroxisome | 1.3.3.6 | POX1 [A0A0A8LCG2_9SACH] | -
adenosine monophosphate deaminase | AMP + H+ + H2O → ammonium + IMP | cytoplasm | 3.5.4.6 | AMD1 [A0A0A8L3Q3_9SACH] | -
adenylate kinase | AMP + ATP → 2 ADP | cytoplasm | 2.7.4.3 | FAP7 [A0A0A8L4N3_9SACH] or ADK1 [A0A0A8LCV0_9SACH] | -
mitochondrial alcohol dehydrogenase | acetaldehyde + H+ + NADH → ethanol + NAD | mitochondrion | 1.1.1.1 | ADH3 [A0A0A8LDF2_9SACH] | -
aldehyde dehydrogenase (2-methylbutanol, NAD) | 2-methylbutanal + H+ + NADH → 2-methylbutanol + NAD | mitochondrion | 1.1.1.1 | ADH3 [A0A0A8LDF2_9SACH] | -
aldehyde dehydrogenase (2-phenylethanol, NAD) | H+ + NADH + phenylacetaldehyde → 2-phenylethanol + NAD | cytoplasm | 1.1.1.-, 1.1.1.1, 1.1.1.284 | ADH5 [YBR145W] or SFA1 [A0A0A8L6F5_9SACH] or ADH1 [YOL086C] | -
aldehyde dehydrogenase (2-phenylethanol, NAD) | H+ + NADH + phenylacetaldehyde → 2-phenylethanol + NAD | mitochondrion | 1.1.1.1 | ADH3 [A0A0A8LDF2_9SACH] | -
aldehyde dehydrogenase (2-phenylethanol, NADP) | H+ + NADPH + phenylacetaldehyde → 2-phenylethanol + NADP(+) | cytoplasm | 1.1.1.2 | ADH7 [A0A0A8LA43_9SACH] or ADH6 [YMR318C] | -
aldehyde dehydrogenase (3-aminopropanal, NAD) | 3-aminopropanal + H2O + NAD → beta-alanine + 2 H+ + NADH | cytoplasm | 1.2.1.3 | HFD1 [A0A0A8LAI3_9SACH] or ALD3 [YMR169C] or ALD2 [A0A0A8L6H4_9SACH] | -
aldehyde dehydrogenase (acetylaldehyde, NAD) | acetaldehyde + H2O + NAD → acetate + 2 H+ + NADH | mitochondrion | 1.2.1.5 | ALD4 [YOR374W] | -
aldehyde dehydrogenase (indole-3-acetaldehyde, NAD) | H2O + indol-3-ylacetaldehyde + NAD → 2 H+ + indole-3-acetate + NADH | mitochondrion | 1.2.1.5 | ALD4 [YOR374W] | -
aldehyde dehydrogenase (isoamyl alcohol, NAD) | 3-methylbutanal + H+ + NADH → isoamylol + NAD | mitochondrion | 1.1.1.1 | ADH3 [A0A0A8LDF2_9SACH] | -
aldehyde dehydrogenase (isobutyl alcohol, NAD) | H+ + isobutyraldehyde + NADH → isobutanol + NAD | mitochondrion | 1.1.1.1 | ADH3 [A0A0A8LDF2_9SACH] | -
aldehyde dehydrogenase (phenylacetaldehyde, NAD) | H2O + NAD + phenylacetaldehyde → 2 H+ + NADH + phenylacetic acid | cytoplasm | 1.2.1.3 | ALD3 [YMR169C] or ALD2 [A0A0A8L6H4_9SACH] | -
aldehyde dehydrogenase (tryptophol, NAD) | H+ + indol-3-ylacetaldehyde + NADH → NAD + tryptophol | mitochondrion | 1.1.1.1 | ADH3 [A0A0A8LDF2_9SACH] | -
Aminobutyraldehyde dehydrogenase | 4-aminobutanal + H2O + NAD → gamma-aminobutyrate + 2 H+ + NADH | mitochondrion | 1.2.1.5 | ALD4 [YOR374W] | -
C-5 sterol desaturase | episterol + H+ + NADPH + oxygen → ergosta-5,7,24(28)-trien-3beta-ol + 2 H2O + NADP(+) | cytoplasm | 1.14.19.20 | ERG3 [A0A0A8LA42_9SACH] | -
catalase | 2 hydrogen peroxide → 2 H2O + oxygen | cytoplasm | 1.11.1.6 | CTT1 [A0A0A8L4D5_9SACH] | -
catalase | 2 hydrogen peroxide → 2 H2O + oxygen | peroxisome | 1.11.1.6 | CTA1 [A0A0A8L6D6_9SACH] | -
cis-prenyltransferase step 01 | farnesyl diphosphate + isopentenyl diphosphate → diphosphate + geranylgeranyl diphosphate | lipid particle | 2.5.1.87 | RER2 [A0A0A8L731_9SACH] or SRT1 [A0A0A8LCF5_9SACH] | -
cis-prenyltransferase step 02 | geranylgeranyl diphosphate + isopentenyl diphosphate → diphosphate + pentaprenyl diphosphate | lipid particle | 2.5.1.87 | RER2 [A0A0A8L731_9SACH] or SRT1 [A0A0A8LCF5_9SACH] | -
cis-prenyltransferase step 03 | isopentenyl diphosphate + pentaprenyl diphosphate → diphosphate + hexaprenyl diphosphate | lipid particle | 2.5.1.87 | RER2 [A0A0A8L731_9SACH] or SRT1 [A0A0A8LCF5_9SACH] | -
cis-prenyltransferase step 04 | hexaprenyl diphosphate + isopentenyl diphosphate → diphosphate + heptaprenyl diphosphate | lipid particle | 2.5.1.87 | RER2 [A0A0A8L731_9SACH] or SRT1 [A0A0A8LCF5_9SACH] | -
cis-prenyltransferase step 05 | heptaprenyl diphosphate + isopentenyl diphosphate → diphosphate + octaprenyl diphosphate | lipid particle | 2.5.1.87 | RER2 [A0A0A8L731_9SACH] or SRT1 [A0A0A8LCF5_9SACH] | -
cis-prenyltransferase step 06 | isopentenyl diphosphate + octaprenyl diphosphate → diphosphate + nonaprenyl diphosphate | lipid particle | 2.5.1.87 | RER2 [A0A0A8L731_9SACH] or SRT1 [A0A0A8LCF5_9SACH] | -
cis-prenyltransferase step 07 | isopentenyl diphosphate + nonaprenyl diphosphate → decaprenyl diphosphate + diphosphate | lipid particle | 2.5.1.87 | RER2 [A0A0A8L731_9SACH] or SRT1 [A0A0A8LCF5_9SACH] | -
cis-prenyltransferase step 08 | decaprenyl diphosphate + isopentenyl diphosphate → diphosphate + undecaprenyl diphosphate | lipid particle | 2.5.1.87 | RER2 [A0A0A8L731_9SACH] or SRT1 [A0A0A8LCF5_9SACH] | -
cis-prenyltransferase step 09 | isopentenyl diphosphate + undecaprenyl diphosphate → diphosphate + dodecaprenyl diphosphate | lipid particle | 2.5.1.87 | RER2 [A0A0A8L731_9SACH] or SRT1 [A0A0A8LCF5_9SACH] | -
cis-prenyltransferase step 10 | dodecaprenyl diphosphate + isopentenyl diphosphate → diphosphate + tridecaprenyl diphosphate | lipid particle | 2.5.1.87 | RER2 [A0A0A8L731_9SACH] or SRT1 [A0A0A8LCF5_9SACH] | -
cis-prenyltransferase step 11 | isopentenyl diphosphate + tridecaprenyl diphosphate → diphosphate + tetradecaprenyl diphosphate | lipid particle | 2.5.1.87 | RER2 [A0A0A8L731_9SACH] or SRT1 [A0A0A8LCF5_9SACH] | -
cis-prenyltransferase step 12 | isopentenyl diphosphate + tetradecaprenyl diphosphate → diphosphate + pentadecaprenyl diphosphate | lipid particle | 2.5.1.87 | RER2 [A0A0A8L731_9SACH] or SRT1 [A0A0A8LCF5_9SACH] | -
cis-prenyltransferase step 13 | isopentenyl diphosphate + pentadecaprenyl diphosphate → diphosphate + hexadecaprenyl diphosphate | lipid particle | 2.5.1.87 | RER2 [A0A0A8L731_9SACH] or SRT1 [A0A0A8LCF5_9SACH] | -
cis-prenyltransferase step 14 | hexadecaprenyl diphosphate + isopentenyl diphosphate ⇌ diphosphate + heptadecaprenyl diphosphate | lipid particle | 2.5.1.87 | RER2 [A0A0A8L731_9SACH] or SRT1 [A0A0A8LCF5_9SACH] | -
cis-prenyltransferase step 15 | heptadecaprenyl diphosphate + isopentenyl diphosphate ⇌ diphosphate + octadecaprenyl diphosphate | lipid particle | 2.5.1.87 | RER2 [A0A0A8L731_9SACH] or SRT1 [A0A0A8LCF5_9SACH] | -
cis-prenyltransferase step 16 | isopentenyl diphosphate + octadecaprenyl diphosphate → diphosphate + nonadecaprenyl diphosphate | lipid particle | 2.5.1.87 | RER2 [A0A0A8L731_9SACH] or SRT1 [A0A0A8LCF5_9SACH] | -
cis-prenyltransferase step 17 | isopentenyl diphosphate + nonadecaprenyl diphosphate → diphosphate + icosaprenyl diphosphate | lipid particle | 2.5.1.87 | RER2 [A0A0A8L731_9SACH] or SRT1 [A0A0A8LCF5_9SACH] | -
cis-prenyltransferase step 18 | icosaprenyl diphosphate + isopentenyl diphosphate → diphosphate + henicosaprenyl diphosphate | lipid particle | 2.5.1.87 | RER2 [A0A0A8L731_9SACH] or SRT1 [A0A0A8LCF5_9SACH] | -
cis-prenyltransferase step 19 | henicosaprenyl diphosphate + isopentenyl diphosphate → diphosphate + docosaprenyl diphosphate | lipid particle | 2.5.1.87 | RER2 [A0A0A8L731_9SACH] or SRT1 [A0A0A8LCF5_9SACH] | -
citrate to cis-aconitate(3-), cytoplasmic | citrate ⇌ cis-aconitate + H2O | cytoplasm | 4.2.1.3 | ACO1 [YLR304C] | -
cis-aconitate(3-) to isocitrate | cis-aconitate + H2O ⇌ isocitrate | cytoplasm | 4.2.1.3 | ACO1 [YLR304C] | -
isocitrate lyase | isocitrate → glyoxylate + succinate | cytoplasm | 4.1.3.1, 4.1.3.30 | ICL1 [A0A0A8L1Z7_9SACH] | -
cysteine synthase | hydrogen sulfide + O-acetyl-L-serine → acetate + H+ + L-cysteine | cytoplasm | 2.5.1.47, 2.5.1.49 | MET17 [A0A0A8L4C0_9SACH] | -
cystathionine gamma-synthase | L-cysteine + O-acetyl-L-homoserine → acetate + H+ + L-cystathionine | cytoplasm | 2.5.1.48 | STR2 [YJR130C] | -
cystathionine b-lyase | H2O + L-cystathionine → ammonium + L-homocysteine + pyruvate | cytoplasm | 4.4.1.8 | STR3 [A0A0A8L373_9SACH] | -
5-methyltetrahydropteroyltriglutamate-homocysteine S-methyltransferase | 5-methyltetrahydropteroyltri-L-glutamic acid + L-homocysteine → L-methionine + tetrahydropteroyltri-L-glutamic acid | cytoplasm | 2.1.1.14 | MET6 [A0A0A8L7G5_9SACH] | -
methionine adenosyltransferase | ATP + H2O + L-methionine → diphosphate + phosphate + S-adenosyl-L-methionine | cytoplasm | 2.5.1.6 | SAM2 [A0A0A8L1N1_9SACH] or SAM1 [YLR180W] | -
homocysteine S-methyltransferase | L-homocysteine + S-adenosyl-L-methionine → H+ + L-methionine + S-adenosyl-L-homocysteine | cytoplasm | 2.1.1.10 | MHT1 [YLL062C] or SAM4 [A0A0A8L3I1_9SACH] | -
S-adenosyl-methionine delta-24-sterol-c-methyltransferase | S-adenosyl-L-methionine + zymosterol → fecosterol + H+ + S-adenosyl-L-homocysteine | cytoplasm | 2.1.1.41 | ERG6 [A0A0A8L0K4_9SACH] | -
uroporphyrinogen methyltransferase | 2 S-adenosyl-L-methionine + uroporphyrinogen III → H+ + precorrin-2 + 2 S-adenosyl-L-homocysteine | cytoplasm | 2.1.1.107 | MET1 [A0A0A8L9V1_9SACH] | -
sirohydrochlorin dehydrogenase | NAD + precorrin-2 → H+ + NADH + sirohydrochlorin | cytoplasm | 1.3.1.76, 4.99.1.4 | MET8 [A0A0A8LAS8_9SACH] | -
sirohydrochlorin ferrochetalase | iron(2+) + sirohydrochlorin → 3 H+ + siroheme | cytoplasm | 1.3.1.76, 4.99.1.4 | MET8 [A0A0A8LAS8_9SACH] | -
methionine synthase | 5-methyltetrahydrofolate + L-homocysteine → H+ + L-methionine + THF | cytoplasm | 2.1.1.14 | MET6 [A0A0A8L7G5_9SACH] | -
FMN adenylyltransferase | ATP + FMN + H+ → diphosphate + FAD | cytoplasm | 2.7.7.2 | FAD1 [A0A0A8L346_9SACH] | -
formaldehyde dehydrogenase | formaldehyde + glutathione + NAD → H+ + NADH + S-formylglutathione | cytoplasm | 1.1.1.-, 1.1.1.1, 1.1.1.284 | SFA1 [A0A0A8L6F5_9SACH] | -
glucan 1,4-alpha-glucosidase | glycogen + H2O → D-glucose | cytoplasm | 2.4.1.25, 3.2.1.33 | GDB1 [A0A0A8L004_9SACH] | -
hexokinase (D-glucose:ATP) | ATP + D-glucose → ADP + D-glucose 6-phosphate + H+ | cytoplasm | 2.7.1.1, 2.7.1.2 | GLK1 [YCL040W] or HXK1 [YFR053C] or HXK2 [A0A0A8L6Q3_9SACH] | -
phosphoglucomutase | D-glucose 6-phosphate ⇌ D-glucose 1-phosphate | cytoplasm | 5.4.2.2 | PGM2 [YMR105C] or PGM1 [A0A0A8LCM3_9SACH] | -
glutamate-5-semialdehyde dehydrogenase | H+ + L-gamma-glutamyl phosphate + NADPH → L-glutamic 5-semialdehyde + NADP(+) + phosphate | cytoplasm | 1.2.1.41 | PRO2 [A0A0A8LAR8_9SACH] | -
glycogen phosphorylase | glycogen + phosphate → D-glucose 1-phosphate | cytoplasm | 2.4.1.1 | GPH1 [A0A0A8LA83_9SACH] | -
GTP cyclohydrolase II | GTP + 3 H2O → 2,5-diamino-4-hydroxy-6-(5-phosphoribosylamino)pyrimidine + diphosphate + formate + 2 H+ | cytoplasm | 3.5.4.25 | RIB1 [A0A0A8L366_9SACH] | -
hexokinase (D-fructose:ATP) | ATP + D-fructose → ADP + D-fructose 6-phosphate + H+ | cytoplasm | 2.7.1.1 | HXK1 [YFR053C] or HXK2 [A0A0A8L6Q3_9SACH] | -
hexokinase (D-mannose:ATP) | ATP + D-mannose → ADP + D-mannose 6-phosphate + H+ | cytoplasm | 2.7.1.1 | HXK1 [YFR053C] or HXK2 [A0A0A8L6Q3_9SACH] | -
phosphomannomutase | D-mannose 1-phosphate ⇌ D-mannose 6-phosphate | cytoplasm | 5.4.2.8 | SEC53 [A0A0A8L3R8_9SACH] | -
isocitrate dehydrogenase (NADP+), peroxisomal | isocitrate + NADP(+) → 2-oxoglutarate + CO2 + NADPH | peroxisome | 1.1.1.42 | IDP3 [YNL009W] | -
itaconate-CoA ligase (ADP-forming) | ATP + CoA + itaconate ⇌ ADP + itaconyl-CoA + phosphate | mitochondrion | 6.2.1.5 | LSC2 [A0A0A8LAN3_9SACH] and LSC1 [A0A0A8L7Q7_9SACH] | -
L-allo-threonine aldolase | L-allothreonine → acetaldehyde + L-glycine | cytoplasm | 4.1.2.48 | GLY1 [A0A0A8KZ23_9SACH] | -
L-hydroxyproline reductase (NADP) | 1-pyrroline-3-hydroxy-5-carboxylic acid + 2 H+ + NADPH → L-proline + NADP(+) | cytoplasm | 1.5.1.2 | PRO3 [A0A0A8L4I0_9SACH] | -
L-serine deaminase | L-serine → ammonium + pyruvate | cytoplasm | 4.3.1.17, 4.3.1.19 | CHA1 [A0A0A8L363_9SACH] | -
L-threonine deaminase | L-threonine → 2-oxobutanoate + ammonium | mitochondrion | 4.3.1.19 | ILV1 [A0A0A8LA40_9SACH] | -
2-aceto-2-hydroxybutanoate synthase | 2-oxobutanoate + H+ + pyruvate → (S)-2-acetyl-2-hydroxybutanoate + CO2 | mitochondrion | 2.2.1.6 | (ILV6 [A0A0A8LCQ0_9SACH] and ILV2 [A0A0A8LA23_9SACH]) or ILV2 [A0A0A8LA23_9SACH] | -
ketol-acid reductoisomerase (2-aceto-2-hydroxybutanoate) | (S)-2-acetyl-2-hydroxybutanoate + H+ + NADPH → (2R,3R)-2,3-dihydroxy-3-methylpentanoate + NADP(+) | mitochondrion | 1.1.1.86 | ILV5 [A0A0A8L6H1_9SACH] | -
dihydroxy-acid dehydratase (2,3-dihydroxy-3-methylpentanoate) | (2R,3R)-2,3-dihydroxy-3-methylpentanoate → (S)-3-methyl-2-oxopentanoate + H2O | mitochondrion | 4.2.1.9 | ILV3 [A0A0A8LBT7_9SACH] | -
lanosterol synthase | (S)-2,3-epoxysqualene → lanosterol | cytoplasm | 5.4.99.7 | ERG7 [A0A0A8L5B5_9SACH] | -
cytochrome P450 lanosterol 14-alpha-demethylase (NADP) | 2 H+ + lanosterol + 3 NADPH + 3 oxygen → 4,4-dimethyl-5alpha-cholesta-8,14,24-trien-3beta-ol + formate + 4 H2O + 3 NADP(+) | cytoplasm | 1.14.13.70, 1.6.2.4 | ERG11 [A0A0A8L7X3_9SACH] and NCP1 [A0A0A8L650_9SACH] | -
C-14 sterol reductase | 4,4-dimethyl-5alpha-cholesta-8,14,24-trien-3beta-ol + H+ + NADPH → 14-demethyllanosterol + NADP(+) | cytoplasm | 1.3.1.70 | ERG24 [A0A0A8LBA2_9SACH] | -
mannose-1-phosphate guanylyltransferase | D-mannose 1-phosphate + GTP + H+ → diphosphate + GDP-alpha-D-mannose | cytoplasm | 2.7.7.13 | PSA1 [A0A0A8L822_9SACH] | -
methylisocitrate lyase | (2S,3R)-3-hydroxybutane-1,2,3-tricarboxylic acid → pyruvate + succinate | mitochondrion | 4.1.3.30 | ICL2 [A0A0A8L3D9_9SACH] | -
acetolactate synthase | H+ + 2 pyruvate → 2-acetyllactic acid + CO2 | mitochondrion | 2.2.1.6 | (ILV6 [A0A0A8LCQ0_9SACH] and ILV2 [A0A0A8LA23_9SACH]) or ILV2 [A0A0A8LA23_9SACH] | -
acetohydroxy acid isomeroreductase | 2-acetyllactic acid + H+ + NADPH → (R)-2,3-dihydroxy-3-methylbutanoate + NADP(+) | mitochondrion | 1.1.1.86 | ILV5 [A0A0A8L6H1_9SACH] | -
dihydroxy-acid dehydratase (2,3-dihydroxy-3-methylbutanoate) | (R)-2,3-dihydroxy-3-methylbutanoate → 3-methyl-2-oxobutanoate + H2O | mitochondrion | 4.2.1.9 | ILV3 [A0A0A8LBT7_9SACH] | -
pyruvate dehydrogenase | CoA + NAD + pyruvate → acetyl-CoA + CO2 + NADH | mitochondrion | 1.2.4.1, 1.8.1.4, 2.3.1.12 | PDB1 [A0A0A8LA70_9SACH] and PDA1 [A0A0A8LAE2_9SACH] and LPD1 [A0A0A8L4J6_9SACH] and PDX1 [A0A0A8L6W0_9SACH] and LAT1 [A0A0A8LBQ6_9SACH] | -
nucleoside diphosphate kinase | ATP + dADP → ADP + dATP | cytoplasm | 2.7.4.6 | YNK1 [A0A0A8L5X7_9SACH] | -
nucleoside diphosphate kinase | ATP + dCDP → ADP + dCTP | cytoplasm | 2.7.4.6 | YNK1 [A0A0A8L5X7_9SACH] | -
nucleoside diphosphate kinase | ATP + dGDP → ADP + dGTP | cytoplasm | 2.7.4.6 | YNK1 [A0A0A8L5X7_9SACH] | -
nucleoside diphosphate kinase | ATP + dTDP → ADP + dTTP | cytoplasm | 2.7.4.6 | YNK1 [A0A0A8L5X7_9SACH] | -
nucleoside diphosphate kinase | ATP + GDP → ADP + GTP | cytoplasm | 2.7.4.6 | YNK1 [A0A0A8L5X7_9SACH] | -
nucleoside diphosphate kinase | ATP + IDP → ADP + ITP | cytoplasm | 2.7.4.6 | YNK1 [A0A0A8L5X7_9SACH] | -
nucleoside diphosphate kinase | ATP + dIDP ⇌ ADP + dITP | cytoplasm | 2.7.4.6 | YNK1 [A0A0A8L5X7_9SACH] | -
nucleoside diphosphate kinase | ATP + dUDP ⇌ ADP + dUTP | cytoplasm | 2.7.4.6 | YNK1 [A0A0A8L5X7_9SACH] | -
nucleoside-diphosphate kinase (ATP:UDP) | ATP + UDP → ADP + UTP | cytoplasm | 2.7.4.6 | YNK1 [A0A0A8L5X7_9SACH] | -
O-acetylhomoserine (thiol)-lyase | methanethiol + O-acetyl-L-homoserine → acetate + H+ + L-methionine | cytoplasm | 2.5.1.47, 2.5.1.49 | MET17 [A0A0A8L4C0_9SACH] | -
O-acetylhomoserine (thiol)-lyase | hydrogen sulfide + O-acetyl-L-homoserine → acetate + H+ + L-homocysteine | cytoplasm | 2.5.1.47, 2.5.1.49 | MET17 [A0A0A8L4C0_9SACH] | -
porphobilinogen synthase | 2 5-aminolevulinate → H+ + 2 H2O + porphobilinogen | cytoplasm | 4.2.1.24 | HEM2 [A0A0A8LC25_9SACH] | -
hydroxymethylbilane synthase | H2O + 4 porphobilinogen → 4 ammonium + preuroporphyrinogen | cytoplasm | 2.5.1.61 | HEM3 [A0A0A8L2D5_9SACH] | -
uroporphyrinogen-III synthase | preuroporphyrinogen → H2O + uroporphyrinogen III | cytoplasm | 4.2.1.75 | HEM4 [A0A0A8L4I1_9SACH] | -
uroporphyrinogen decarboxylase (uroporphyrinogen III) | 4 H+ + uroporphyrinogen III → 4 CO2 + coproporphyrinogen III | cytoplasm | 4.1.1.37 | HEM12 [A0A0A8LCF3_9SACH] | -
coproporphyrinogen oxidase (O2 required) | coproporphyrinogen III + 2 H+ + oxygen → 2 CO2 + 2 H2O + protoporphyrinogen | cytoplasm | 1.3.3.3 | HEM13 [A0A0A8LD56_9SACH] | -
proline oxidase (NAD) | FAD + L-proline → 1-pyrroline-5-carboxylate + FADH2 | mitochondrion | 1.5.5.2 | PUT1 [A0A0A8L527_9SACH] | -
protoporphyrinogen oxidase | 3 oxygen + 2 protoporphyrinogen → 6 H2O + 2 protoporphyrin | mitochondrion | 1.3.3.4 | HEM14 [A0A0A8L2V9_9SACH] | -
ferrochelatase | iron(2+) + protoporphyrin → ferroheme b + 2 H+ | mitochondrion | 4.99.1.1 | HEM15 [A0A0A8LBN3_9SACH] | -
Heme O synthase | farnesyl diphosphate + ferroheme b + H2O → diphosphate + heme o | mitochondrion | 2.5.1.- | COX10 [A0A0A8L4H8_9SACH] | -
purine-nucleoside phosphorylase | nicotinamide ribose + phosphate → alpha-D-ribose 1-phosphate(2-) + H+ + nicotinamide | cytoplasm | 2.4.2.1, 2.4.2.28, 3.2.2.3 | URH1 [A0A0A8L2A1_9SACH] and MEU1 [A0A0A8L9Z9_9SACH] and PNP1 [A0A0A8L4X7_9SACH] | -
guanosine phosphorylase | guanosine + phosphate ⇌ alpha-D-ribose 1-phosphate(2-) + guanine | cytoplasm | 2.4.2.1 | PNP1 [A0A0A8L4X7_9SACH] | -
inosine phosphorylase | inosine + phosphate ⇌ alpha-D-ribose 1-phosphate(2-) + hypoxanthine | cytoplasm | 2.4.2.1 | PNP1 [A0A0A8L4X7_9SACH] | -
guanosine phosphorylase | guanosine + phosphate ⇌ alpha-D-ribose 1-phosphate(2-) + guanine | mitochondrion | 2.4.2.1 | PNP1 [A0A0A8L4X7_9SACH] | -
pyrroline-5-carboxylate reductase | 1-pyrroline-5-carboxylate + 2 H+ + NADPH → L-proline + NADP(+) | cytoplasm | 1.5.1.2 | PRO3 [A0A0A8L4I0_9SACH] | -
S-adenosyl-L-methionine:3-hexaprenyl-4,5-dihydroxylate O-methyltransferase | 3-hexaprenyl-4,5-dihydroxybenzoic acid + S-adenosyl-L-methionine → 3-hexaprenyl-4-hydroxy-5-methoxybenzoic acid + H+ + S-adenosyl-L-homocysteine | mitochondrion | 1.14.13.-, 2.1.1.114, 2.1.1.201, 2.1.1.64, 2.7.-.- | COQ4 [A0A0A8L744_9SACH] and COQ8 [A0A0A8L1B3_9SACH] and COQ6 [A0A0A8L3V4_9SACH] and COQ9 [A0A0A8L457_9SACH] and COQ5 [A0A0A8L5D4_9SACH] and COQ3 [A0A0A8L3K3_9SACH] and CAT5 [A0A0A8L7P2_9SACH] | -
squalene epoxidase (NAD) | H+ + NADH + oxygen + squalene → (S)-2,3-epoxysqualene + H2O + NAD | endoplasmic reticulum | 1.14.14.17 | ERG1 [A0A0A8LAZ8_9SACH] | -
squalene epoxidase (NADP) | H+ + NADPH + oxygen + squalene → (S)-2,3-epoxysqualene + H2O + NADP(+) | endoplasmic reticulum | 1.14.14.17 | ERG1 [A0A0A8LAZ8_9SACH] | -
tetrahydrofolate aminomethyltransferase | 5,10-methenyl-THF + H2O → 5-formyltetrahydrofolic acid + H+ | mitochondrion | 1.4.4.2, 1.8.1.4, 2.1.2.10 | GCV3 [A0A0A8L8C1_9SACH] and GCV1 [A0A0A8L2H2_9SACH] and LPD1 [A0A0A8L4J6_9SACH] and GCV2 [A0A0A8L6L8_9SACH] | -
trans-pentaprenyltranstransferase | isopentenyl diphosphate + pentaprenyl diphosphate → diphosphate + hexaprenyl diphosphate | mitochondrion | 2.5.1.- | COQ1 [A0A0A8L9J0_9SACH] | -
hydroxybenzoate octaprenyltransferase | 4-hydroxybenzoate + hexaprenyl diphosphate → 3-hexaprenyl-4-hydroxybenzoic acid + diphosphate | mitochondrion | 2.5.1.39 | COQ2 [A0A0A8LA89_9SACH] | -
UDPglucose 4-epimerase | UDP-D-glucose ⇌ UDP-D-galactose | cytoplasm | 5.1.3.2, 5.1.3.3 | GAL10 [A0A0A8LBX1_9SACH] | -
B-hydroxyacyl-CoA dehydratase (trans-tetradec-2-enoyl-CoA) | (S)-3-hydroxytetradecanoyl-CoA ⇌ H2O + trans-tetradec-2-enoyl-CoA | endoplasmic reticulum membrane | 4.2.1.134 | PHS1 [A0A0A8LD24_9SACH] | -
trans-2-enoyl-CoA reductase (n-C14:0CoA) | H+ + NADPH + trans-tetradec-2-enoyl-CoA → myristoyl-CoA + NADP(+) | endoplasmic reticulum membrane | 1.3.1.93 | TSC13 [A0A0A8L1V5_9SACH] | -
B-hydroxyacyl-CoA dehydratase (trans-hexadec-2-enoyl-CoA) | (S)-3-hydroxypalmitoyl-CoA ⇌ H2O + trans-hexadec-2-enoyl-CoA | endoplasmic reticulum membrane | 4.2.1.134 | PHS1 [A0A0A8LD24_9SACH] | -
trans-2-enoyl-CoA reductase (n-C16:0CoA) | H+ + NADPH + trans-hexadec-2-enoyl-CoA → palmitoyl-CoA + NADP(+) | endoplasmic reticulum membrane | 1.3.1.93 | TSC13 [A0A0A8L1V5_9SACH] | -
elongase II (3-oxooctadecanoyl-CoA) | malonyl-CoA + H+ + palmitoyl-CoA → CO2 + CoA + 3-oxooctadecanoyl-CoA | endoplasmic reticulum membrane | 2.3.1.199 | ELO2 [A0A0A8L3X9_9SACH] | -
glycerol-3-phosphate acyltransferase (16:0), ER membrane | palmitoyl-CoA + glycerol 3-phosphate → CoA + 1-acyl-sn-glycerol 3-phosphate (16:0) | endoplasmic reticulum membrane | 2.3.1.15, 2.3.1.42 | SCT1 [A0A0A8L4Z5_9SACH] or GPT2 [YKR067W] | -
1-acyl-sn-glycerol-3-phosphate acyltransferase (1-16:0, 2-16:1), ER membrane | palmitoleoyl-CoA(4-) + 1-acyl-sn-glycerol 3-phosphate (16:0) → CoA + phosphatidate (1-16:0, 2-16:1) | endoplasmic reticulum membrane | 2.3.1.23, 2.3.1.51 | ALE1 [A0A0A8LDD9_9SACH] | -
PA phosphatase (1-16:0, 2-16:1), ER membrane | H2O + phosphatidate (1-16:0, 2-16:1) → phosphate + diglyceride (1-16:0, 2-16:1) | endoplasmic reticulum membrane | 3.1.3.4 | PAH1 [A0A0A8L657_9SACH] | -
DAG kinase (1-16:0, 2-16:1), ER membrane | diglyceride (1-16:0, 2-16:1) + CTP → H+ + phosphatidate (1-16:0, 2-16:1) + CDP | endoplasmic reticulum membrane | 2.7.1.174 | DGK1 [A0A0A8LC96_9SACH] | -
CDP-diacylglycerol synthase (1-16:0, 2-16:1), ER membrane | H+ + phosphatidate (1-16:0, 2-16:1) + CTP ⇌ diphosphate + CDP-diacylglycerol (1-16:0, 2-16:1) | endoplasmic reticulum membrane | 2.7.7.41 | CDS1 [A0A0A8LC08_9SACH] | -